One subsystem of Lactobacillus paracasei subsp. paracasei Lpp41 (Tjmoutinho/Lactobacillus), a genome-scale metabolic model of Lacticaseibacillus paracasei subsp. paracasei Lpp41: 11 reactions and 8 genes.
The model file names no subsystems; reactions are grouped by the subsystem or pathway that their identifiers have in BiGG, VMH, KEGG or MetaCyc, so a group may be only a fragment of its pathway.

1. 5-methyltetrahydrofolate:NADP+ oxidoreductase, EC 1.5.1.20
   NADP + 5-Methyltetrahydrofolate <-> NADPH + H+ + 5-10-Methylenetetrahydrofolate  (cytosol)
   Genes: 1256208_._3_._peg_._1800

2. 5,10-methylenetetrahydrofolate:NADP+ oxidoreductase, EC 1.5.1.5
   NADP + 5-10-Methylenetetrahydrofolate <-> NADPH + 5-10-Methenyltetrahydrofolate  (cytosol)
   Genes: 1256208_._3_._peg_._2446 and 1256208_._3_._peg_._2446

3. 5,10-Methenyltetrahydrofolate 5-hydrolase(decyclizing), EC 3.5.4.9
   H2O + 5-10-Methenyltetrahydrofolate <-> H+ + 10-Formyltetrahydrofolate  (cytosol)
   Genes: (1256208_._3_._peg_._1752 or 1256208_._3_._peg_._2375) or (1256208_._3_._peg_._2446 and 1256208_._3_._peg_._2446)

4. Formate:tetrahydrofolate ligase (ADP-forming), EC 6.3.4.3
   ATP + Formate + Tetrahydrofolate <-> ADP + Phosphate + 10-Formyltetrahydrofolate  (cytosol)
   Genes: 1256208_._3_._peg_._1752 or 1256208_._3_._peg_._2375

5. rxn03005, EC 2.1.2.2
   2 H+ + Tetrahydrofolate + N-Formyl-GAR <-> H2O + 5-10-Methenyltetrahydrofolate + GAR  (cytosol)
   Genes: 1256208_._3_._peg_._846

6. S-Aminomethyldihydrolipoylprotein:(6S)-tetrahydrofolate aminomethyltransferase (ammonia-forming), EC 2.1.2.10
   H2O + 5-10-Methenyltetrahydrofolate <-> H+ + 5-Formyltetrahydrofolate  (cytosol)
   Genes: 1256208_._3_._peg_._846

7. 5-Formyltetrahydrofolate:L-glutamate N-formiminotransferase, EC 2.1.2.5
   L-Glutamate + 5-Formyltetrahydrofolate <-> H+ + Tetrahydrofolate + N-Formyl-L-glutamate  (cytosol)
   Genes: 1256208_._3_._peg_._2755

8. 5,6,7,8-Tetrahydrofolate:NADP+ oxidoreductase, EC 1.5.1.3
   NADP + Tetrahydrofolate <-> NADPH + H+ + Dihydrofolate  (cytosol)
   Genes: 1256208_._3_._peg_._2392

9. Dihydrofolate:NADP+ oxidoreductase, EC 1.5.1.3
   NADP + Dihydrofolate <-> NADPH + H+ + Folate  (cytosol)
   Genes: 1256208_._3_._peg_._2392

10. 5-Formyltetrahydrofolate cyclo-ligase (ADP-forming), EC 6.3.3.2
   ATP + 5-Formyltetrahydrofolate -> ADP + Phosphate + 5-10-Methenyltetrahydrofolate  (cytosol)
   Genes: 1256208_._3_._peg_._327

11. 5-methyltetrahydrofolate:NAD+ oxidoreductase, EC 1.5.1.20
   NAD + 5-Methyltetrahydrofolate <-> NADH + H+ + 5-10-Methylenetetrahydrofolate  (cytosol)
   Genes: 1256208_._3_._peg_._1800

Subsystem: One carbon pool by folate